EMBL GEMs Corynebacterium provencense SN15: Lipids
Organism: Corynebacterium provencense SN15
4 reactions and 1 gene.
The model file names no subsystems; reactions are grouped by the subsystem or pathway that their identifiers have in BiGG, VMH, KEGG or MetaCyc, so a group may be only a fragment of its pathway.

- Acetyl-CoA + Decanoyl CoA <-> 3-Oxododecanoyl-CoA + CoA in the cytosol. Acetyl CoA C acyltransferase  decanoyl CoA (EC 2.3.1.16), no gene assigned.
- Acetyl-CoA + Dodecanoyl CoA n C120CoA <-> 3-Oxotetradecanoyl-CoA + CoA in the cytosol. Acetyl CoA C acyltransferase  dodecanoyl CoA, no gene assigned.
- NAD+ + Decanoyl CoA <-> Trans-Dec-2-enoyl-CoA + H+ + NADH in the cytosol. Acyl CoA dehydrogenase  decanoyl CoA (EC 1.1.1, 1.3.99.3), encoded by WP_066583239.1.
- NAD+ + Dodecanoyl CoA n C120CoA <-> H+ + NADH + Trans Dodec 2 enoyl CoA in the cytosol. Acyl CoA dehydrogenase  dodecanoyl CoA, encoded by WP_066583239.1.